Reactions with no subsystem in Streptomyces coelicolor A3(2) (part 1 of 4)
Subsystem of modelS_glutamate_glutamine_change_6_ASNS1_chnage_dir_180917 (sulheim/iKS1317), a genome-scale metabolic model of Streptomyces coelicolor A3(2). It holds 618 reactions and 349 genes.

1. actVI dehydratase (ACTS14)
   (S)-Hemiketal → H2O + (S)-DNPA  (cytoplasm)
   Genes: SCO5071 or SCO5072 or SCO5074

2. actVI oxidoreductase (ACTS15)
   Nicotinamide adenine dinucleotide phosphate - reduced + H+ + (S)-DNPA → Nicotinamide adenine dinucleotide phosphate + 6-Deoxydihydrokalafungin  (cytoplasm)
   Genes: SCO5023 or SCO5075

3. actVA-5/actVB monooxygenase (ACTS16)
   6-Deoxydihydrokalafungin + O2 → H2O + Dihydrokalafungin  (cytoplasm)
   Genes: (SCO5080 and SCO5092) or SCO5081

4. alpha-amylase (AAMYLe)
   1,4-alpha-D-glucan → Maltohexaose  (extracellular)
   Genes: SCO2226

5. Maltodextrin glucosidase (maltohexaose) (MLTG4e)
   Maltohexaose + H2O → D-Glucose + Maltopentaose  (extracellular)
   Genes: SCO7019 or SCO7020

6. Maltodextrin glucosidase (maltopentaose) (MLTG3e)
   H2O + Maltopentaose → D-Glucose + Maltotetraose  (extracellular)
   Genes: SCO7019 or SCO7020

7. Maltodextrin glucosidase (maltotetraose) (MLTG2e)
   H2O + Maltotetraose → Maltotriose + D-Glucose  (extracellular)
   Genes: SCO7019 or SCO7020

8. b-glucosidase (cellobiose) (BGLU)
   H2O + Cellobiose → 2 D-Glucose  (cytoplasm)
   Genes: SCO0293 or SCO0458 or SCO1059 or SCO2531 or SCO2798 or SCO5685 or SCO6597 or SCO6604 or SCO7031 or SCO7558

9. glucose 1-dehydrogenase (G1DH)
   Nicotinamide adenine dinucleotide + D-Glucose → H+ + Nicotinamide adenine dinucleotide - reduced + D-Glucono-1,5-lactone  (cytoplasm)
   Genes: SCO1335

10. gluconolactonase (GLNLASE)
   H2O + D-Glucono-1,5-lactone ⇌ H+ + D-Gluconate  (cytoplasm)
   Genes: SCO0524

11. Aldose 1-epimerase (121)
   beta-D-glucose ⇌ D-Glucose  (cytoplasm)
   Genes: SCO2393 or SCO2407

12. D-arabinitol 4-dehydrogenase (NAD) (DABTD)
   Nicotinamide adenine dinucleotide + D-Arabinitol → H+ + Nicotinamide adenine dinucleotide - reduced + D-Xylulose  (cytoplasm)

13. D-lyxose ketol-isomerase (127)
   D-Xylulose ⇌ D-Lyxose  (cytoplasm)

14. D-lyxose ketol-isomerase (126)
   L-Lyxose ⇌ D-Lyxose  (cytoplasm)

15. diacetylchitobiose hydrolase (DCH)
   H2O + N,N'-diacetylchitobiose → 2 N-Acetyl-D-glucosamine  (cytoplasm)
   Genes: SCO2758 or SCO2786 or SCO2943 or SCO4860

16. glycerol teichoic acid synthesis (no sub, n=25) (TECA1S)
   N-Acetyl-D-glucosamine + UDP-N-acetyl-D-mannosamine + 25 CDPglycerol → 26 H+ + UDP + 25 CMP + glycerol teichoic acid (n=25), unlinked, unsubstituted  (cytoplasm)

17. S. coelicolor biomass objective function - with 75.7 GAM estimate (Biomass_SCO)
   0.00266 Coenzyme A + 0.00274 Nicotinamide adenine dinucleotide phosphate - reduced + 0.002744 Nicotinamide adenine dinucleotide phosphate + 71.6244 H2O + 0.003062 Nicotinamide adenine dinucleotide - reduced + 0.003066 Nicotinamide adenine dinucleotide + 0.60978 L-Alanine + 0.012379 Ammonium + 0.25085 L-Glutamate + 0.18343 L-Asparagine + 0.18599 L-Aspartate + 75.8105 ATP + 0.1418 L-Glutamine + 0.00258 Menaquinol 9 + 0.087643 Trehalose + 0.166453 UDPgalactose + 0.10035 GTP + 0.005085 S-Adenosyl-L-methionine + 0.022527 Putrescine + 0.55317 Glycine + 0.37332 L-Proline + 0.019494 1,5-Diaminopentane + 0.10195 L-Arginine + 0.002592 Flavin adenine dinucleotide oxidized + 0.004431 5-Methyltetrahydrofolate + 0.004581 5,6,7,8-Tetrahydrofolate + 0.21339 L-Serine + 0.26691 L-Threonine + 0.03275 L-Tryptophan + 0.17554 UTP + 0.083227 UDP-N-acetyl-D-glucosamine + 0.002198 Undecaprenyl diphosphate + 0.001286 Adenosylcobalamin + 0.008287 Pyridoxal 5'-phosphate + 0.008349 Biotin + 0.000674 Cu2+ + 0.001282 bis-molybdopterin guanine dinucleotide + 0.011698 [2Fe-2S] iron-sulfur cluster + 0.12059 L-Methionine + 0.08069 L-Cysteine + 2.4e-05 Co2+ + 0.006388 Fe2+ + 0.003306 Protoheme + 0.007428 Fe3+ + 0.005849 [4Fe-4S] iron-sulfur cluster + 0.005397 Riboflavin + 0.002427 Heme O + 0.002387 Heme A + 0.13226 CTP + 0.010787 Protein N6-(lipoyl)lysine + 7e-06 Molybdate + 0.00235 molybdopterin guanine dinucleotide + 0.00446 5,10-Methylenetetrahydrofolate + 0.004185 mycothiol (reduced) + 0.002236 Siroheme + 0.00481 Thiamine diphosphate + 0.06539 L-Tyrosine + 0.004126 Sulfate + 0.07991 L-Histidine + 0.24831 L-Isoleucine + 0.13981 L-Leucine + 0.0708 L-Lysine + 0.13521 L-Phenylalanine + 0.22152 L-Valine + 0.016297 dATP + 0.042326 dCTP + 0.016297 dGTP + 0.042326 dTTP + 0.000213 cardiolipin (isotetratetradecanoyl, iso-C14:0) + 0.00061 cardiolipin (isotetrapentadecanoyl, iso-C15:0) + 0.001055 cardiolipin (ante-isotetrapentadecanoyl, ante-iso-C15:0) + 0.001238 cardiolipin (isotetrahexadecanoyl, iso-C16:0) + 0.000451 cardiolipin (isotetraheptadecanoyl, iso-C17:0) + 0.00097 cardiolipin (ante-isotetraheptadecanoyl, ante-iso-C17:0) + 9.8e-05 cardiolipin (tetratetradecanoyl, n-C14:0) + 6.1e-05 cardiolipin (tetrapentadecanoyl, n-C15:0) + 0.000287 cardiolipin (tetrahexadec-9-enoyl, n-C16:1) + 0.001116 cardiolipin (tetrahexadecanoyl, n-C16:0) + 0.000764 phosphatidylethanolamine (diisotetradecanoyl, iso-C14:0) + 0.002184 phosphatidylethanolamine (diisopentadecanoyl, iso-C15:0) + 0.003778 phosphatidylethanolamine (diante-isopentadecanoyl, ante-iso-C15:0) + 0.004433 phosphatidylethanolamine (diisohexadecanoyl, iso-C16:0) + 0.001616 phosphatidylethanolamine (diisoheptadecanoyl, iso-C17:0) + 0.003472 phosphatidylethanolamine (diante-isoheptadecanoyl, ante-iso-C17:0) + 0.000349 phosphatidylethanolamine (ditetradecanoyl, n-C14:0) + 0.000218 phosphatidylethanolamine (dipentadecanoyl, n-C15:0) + 0.001026 phosphatidylethanolamine (dihexadec-9enoyl, n-C16:1) + 0.003997 phosphatidylethanolamine (dihexadecanoyl, n-C16:0) + 5.9e-05 phosphatidylinositol (diisotetradecanoyl, iso-C14:0) + 0.000169 phosphatidylinositol (diisopentadecanoyl, iso-C15:0) + 0.000293 phosphatidylinositol (diante-isopentadecanoyl, ante-iso-C15:0) + 0.000344 phosphatidylinositol (diisohexadecanoyl, iso-C16:0) + 0.000125 phosphatidylinositol (diisoheptadecanoyl, iso-C17:0) + 0.000269 phosphatidylinositol (diante-isoheptadecanoyl, ante-iso-C17:0) + 2.7e-05 phosphatidylinositol (ditetradecanoyl, n-C14:0) + 1.7e-05 phosphatidylinositol (dipentadecanoyl, n-C15:0) + 8e-05 phosphatidylinositol (dihexadec-9enoyl, n-C16:1) + 0.00031 phosphatidylinositol (dihexadecanoyl, n-C16:0) + 0.000149 1,2-diisotetradecanoyl-sn-glycerol 3-phosphate + 0.000425 1,2-diisopentadecanoyl-sn-glycerol 3-phosphate + 0.000735 1,2-diante-isopentadecanoyl-sn-glycerol 3-phosphate + 0.000863 1,2-diisohexadecanoyl-sn-glycerol 3-phosphate + 0.000314 1,2-diisoheptadecanoyl-sn-glycerol 3-phosphate + 0.000676 1,2-diante-isoheptadecanoyl-sn-glycerol 3-phosphate + 6.8e-05 1,2-ditetradecanoyl-sn-glycerol 3-phosphate + 4.2e-05 1,2-dipentadecanoyl-sn-glycerol 3-phosphate + 0.0002 1,2-dihexadec-9-enoyl-sn-glycerol 3-phosphate + 0.000778 1,2-dihexadecanoyl-sn-glycerol 3-phosphate + 0.000796 Triacylglycerol (triisotetradecanoyl, iso-C14:0) + 0.002273 Triacylglycerol (triisopentadecanoyl, iso-C15:0) + 0.003933 Triacylglycerol (triante-isopentadecanoyl, ante-iso-C15:0) + 0.004614 Triacylglycerol (triisohexadecanoyl, iso-C16:0) + 0.001682 Triacylglycerol (triisoheptadecanoyl, iso-C17:0) + 0.003614 Triacylglycerol (triante-isoheptadecanoyl, ante-iso-C17:0) + 0.000364 Triacylglycerol (tritetradecanoyl, n-C14:0) + 0.000227 Triacylglycerol (tripentadecanoyl, n-C15:0) + 0.001068 Triacylglycerol (trihexadec-9-enoyl, n-C16:1) + 0.00416 Triacylglycerol (trihexadecanoyl, n-C16:0) + 0.030136 two disacharide linked murein units, tetrapeptide corsslinked tetrapeptide (A2pm->D-ala) (middle of chain) + 0.02984 two linked disacharide tetrapeptide murein units (uncrosslinked, middle of chain) + 0.003536 glycerol teichoic acid (n=25), unlinked, unsubstituted + 0.003536 glycerol teichoic acid (n=25), unlinked, D-ala substituted + 0.003536 glycerol teichoic acid (n=25), unlinked, glucose substituted + 0.154187 Glycogen + 0.004309 10-Formyltetrahydrofolate + 0.013699 Spermidine + 0.009842 Spermine + 0.004952 Calcium + 0.004952 Chloride + 0.000658 Mn2+ + 0.008253 magnesium + 0.000307 nickel + 0.18569 potassium + 0.000324 Zinc → 76.5855 H+ + 0.635847 Diphosphate + 75.7 ADP + 75.7 Phosphate + 0.24968 UDP  (cytoplasm)

18. glycerol techoic acid synthesis (D-ala, n=25) (TECA2S)
   25 D-Alanine + 25 ATP + N-Acetyl-D-glucosamine + UDP-N-acetyl-D-mannosamine + 25 CDPglycerol → 26 H+ + 25 AMP + 25 Diphosphate + UDP + 25 CMP + glycerol teichoic acid (n=25), unlinked, D-ala substituted  (cytoplasm)

19. glycerol teichoic acid synthesis (n=25, glucose sub) (TECA3S)
   N-Acetyl-D-glucosamine + 25 UDPglucose + UDP-N-acetyl-D-mannosamine + 25 CDPglycerol → 51 H+ + 26 UDP + 25 CMP + glycerol teichoic acid (n=25), unlinked, glucose substituted  (cytoplasm)

20. 5-dehydro-4-deoxyglucarate dehydratase (DHDGLCD)
   H+ + 5-Dehydro-4-deoxy-D-glucarate → H2O + CO2 + 2,5-Dioxopentanoate  (cytoplasm)
   Genes: SCO1895 or SCO2543

21. Maltodextrin glucosidase (maltoheptaose) (MLTG5e)
   H2O + Maltoheptaose → Maltohexaose + D-Glucose  (extracellular)
   Genes: SCO7019 or SCO7020

22. mannitol 2-dehydrogenase (MNLD)
   Nicotinamide adenine dinucleotide + D-Mannitol → H+ + Nicotinamide adenine dinucleotide - reduced + D-Fructose  (cytoplasm)

23. D-fructose 1-phosphotransferase (95)
   ATP + D-Fructose → H+ + ADP + D-Fructose 1-phosphate  (cytoplasm)

24. phenylacetyl-CoA thioesterase (PACCOATE)
   H2O + Phenylacetyl-CoA → Coenzyme A + H+ + Phenylacetic acid  (cytoplasm)
   Genes: SCO7470

25. D-sorbitol oxidase (SBTO)
   O2 + D-Sorbitol → Hydrogen peroxide + D-Fructose  (cytoplasm)
   Genes: SCO6147

26. Arginine Deiminase (ARGD)
   H2O + L-Arginine → Ammonium + L-Citrulline  (cytoplasm)
   Genes: SCO0613 or SCO5975

27. N-carbamoylputrescine amidase (CPTRCA)
   2 H+ + H2O + N-Carbamoylputrescine → CO2 + Ammonium + Putrescine  (cytoplasm)
   Genes: SCO6414

28. ornithine carbamoyltransferase (irreversible) (OCBTi)
   Carbamoyl phosphate + Ornithine → H+ + Phosphate + L-Citrulline  (cytoplasm)
   Genes: SCO5976

29. L-1-Pyrroline-3-hydroxy-5-carboxylate spontaneous conversion to L-4-Hydroxyglutamate semialdehyde (PHCHGs)
   H+ + H2O + L-1-Pyrroline-3-hydroxy-5-carboxylate ⇌ L-4-Hydroxyglutamate semialdehyde  (cytoplasm)
   Genes: none (spontaneous)

30. 3-carboxy-cis,cis-muconate cycloisomerase (MUCCY)
   H+ + cis,cis-Butadiene-1,2,4-tricarboxylate → 4-Carboxymuconolactone  (cytoplasm)
   Genes: SCO6698

31. 4-carboxymuconolactone decarboxylase (4CMLCL)
   H+ + 4-Carboxymuconolactone → CO2 + 5-Oxo-4,5-dihydrofuran-2-acetate  (cytoplasm)
   Genes: SCO6339 or SCO6697 or SCO3871

32. Acetoacetyl-CoA:acetate CoA-transferase (AACOATi)
   Coenzyme A + ATP + Acetoacetate → AMP + Diphosphate + Acetoacetyl-CoA  (cytoplasm)
   Genes: SCO1393

33. 4-hydroxymandelate synthase (CDAS13)
   O2 + 3-(4-Hydroxyphenyl)pyruvate → CO2 + (S)-4-Hydroxymandelate  (cytoplasm)
   Genes: SCO3229

34. 4-hydroxymandelate oxidase (CDAS14a)
   O2 + (S)-4-Hydroxymandelate → Hydrogen peroxide + 4-Hydroxyphenylglyoxylate  (cytoplasm)
   Genes: SCO3228

35. 4-hydroxyphenylglycine aminotransferase (CDAS15)
   L-Glutamate + 4-Hydroxyphenylglyoxylate ⇌ 2-Oxoglutarate + L-4-Hydroxyphenylglycine  (cytoplasm)
   Genes: SCO3227

36. calcium-dependent antibiotics non-ribosomal peptide synthetase (CDAS17)
   L-Asparagine + 3 L-Aspartate + 11 ATP + Glycine + trans-2,3-epoxyhexanoyl-CoA + L-4-Hydroxyphenylglycine + L-3-methylglutamic acid + L-Serine + L-Threonine + 2 L-Tryptophan → Coenzyme A + 11 H+ + 11 AMP + 11 Diphosphate + calcium-dependent antibiotics intermediate 1  (cytoplasm)
   Genes: SCO3230 and SCO3231 and SCO3232

37. asparagine oxygenase (calcium-dependent antibiotics) (CDAS18)
   O2 + 2-Oxoglutarate + calcium-dependent antibiotics intermediate 1 → CO2 + Succinate + calcium-dependent antibiotics intermediate 2  (cytoplasm)
   Genes: SCO3236

38. 3-hydroxyasparagine phosphotransferase (calcium-dependent antibiotics) (CDAS19)
   ATP + calcium-dependent antibiotics intermediate 2 → H+ + ADP + calcium-dependent antibiotics 2b  (cytoplasm)
   Genes: SCO3234

39. 3-Aminopropanoate:2-oxoglutarate aminotransferase (APAT2r)
   2-Oxoglutarate + beta-Alanine ⇌ L-Glutamate + Malonate semialdehyde  (cytoplasm)
   Genes: SCO5676 or SCO7034 or SCO3622

40. glutamate-3-methyltransferase (CDAS16)
   L-Glutamate + 5-Methyltetrahydrofolate → H+ + L-3-methylglutamic acid + 5,6,7,8-Tetrahydrofolate  (cytoplasm)
   Genes: SCO3215

41. Aminomethyltransferase (389)
   H+ + 5,6,7,8-Tetrahydrofolate + S-Aminomethyldihydrolipoylprotein → Ammonium + 5,10-Methylenetetrahydrofolate + Dihydrolipoylprotein  (cytoplasm)
   Genes: SCO5472

42. Dihydrolipoamide dehydrogenase (387)
   Nicotinamide adenine dinucleotide + Dihydrolipoylprotein → H+ + Nicotinamide adenine dinucleotide - reduced + Lipoylprotein  (cytoplasm)
   Genes: SCO0884 or SCO2180 or SCO4919

43. Glycine dehydrogenase (decarboxylating) (388)
   Glycine + Lipoylprotein → CO2 + S-Aminomethyldihydrolipoylprotein  (cytoplasm)
   Genes: SCO1378

44. Methylenetetrahydrofolate reductase (NADPH) (525)
   Nicotinamide adenine dinucleotide phosphate - reduced + 2 H+ + 5,10-Methylenetetrahydrofolate → Nicotinamide adenine dinucleotide phosphate + 5-Methyltetrahydrofolate  (cytoplasm)
   Genes: SCO2103

45. tetrahydrofolate synthase (520)
   L-Glutamate + ATP + 5,6,7,8-Tetrahydrofolate → ADP + Phosphate + THF-L-glutamate  (cytoplasm)
   Genes: SCO2614

46. UDP-N-acetylmuramoylalanine--D-glutamate ligase (466)
   L-Glutamate + ATP + UDP-N-acetylmuramoyl-L-alanine → H+ + ADP + Phosphate + UDP-N-acetylmuramoyl-L-alanyl-D-glutamate  (cytoplasm)
   Genes: SCO2086

47. malonyl-[acyl-carrier protein]:L-glutamine amido-ligase (AMP-forming) (R11515)
   H2O + ATP + L-Glutamine + Malonyl-[acyl-carrier protein] ⇌ 2 H+ + L-Glutamate + AMP + Diphosphate + Malonamoyl-[acyl-carrier protein]  (cytoplasm)

48. malonyl-CoA:malonamoyl-[acyl-carrier protein] malonyltransferase (R11516)
   8 Malonyl-CoA + 8 H+ + Malonamoyl-[acyl-carrier protein] ⇌ 8 Coenzyme A + 8 CO2 + 18-Carbamoyl-3,5,7,9,11,13,15,17-octaoxooctadecanoyl-[acp]  (cytoplasm)
   Genes: SCO5087 and SCO5088

49. ASN1
   H+ + L-Glutamate + L-Asparagine + AMP + Diphosphate → H2O + L-Aspartate + ATP + L-Glutamine  (cytoplasm)

50. L-aspartate oxidase (485)
   L-Aspartate + Flavin adenine dinucleotide oxidized → Flavin adenine dinucleotide reduced + Iminoaspartate  (cytoplasm)
   Genes: SCO3382

51. L-aspartate oxidase (487)
   L-Aspartate + Ubiquinone → Iminoaspartate + ubiquinol-8  (cytoplasm)
   Genes: SCO3382

52. L-aspartate oxidase (488)
   L-Aspartate + Menaquinone 9 → Menaquinol 9 + Iminoaspartate  (cytoplasm)
   Genes: SCO3382

53. fumarate reductase (menaquione-9) (FRD8)
   Menaquinol 9 + Fumarate → Menaquinone 9 + Succinate  (cytoplasm)
   Genes: SCO0923 and SCO0922 and SCO0924

54. 4-hydroxymandelate oxidase (CDAS14b)
   Menaquinone 9 + (S)-4-Hydroxymandelate → Menaquinol 9 + 4-Hydroxyphenylglyoxylate  (cytoplasm)
   Genes: SCO3228

55. L-Lactate dehydrogenase (menaquinone) (L_LACD4)
   Menaquinone 9 + L-Lactate → Pyruvate + Menaquinol 9  (cytoplasm)
   Genes: SCO0763 or (SCO0815 and SCO0816 and SCO0817)

56. Pyruvate,water dikinase (18)
   H2O + Pyruvate + ATP → 2 H+ + AMP + Phosphate + Phosphoenolpyruvate  (cytoplasm)
   Genes: SCO0208

57. chorismate futalosine-lyase (CFL)
   H+ + Phosphoenolpyruvate + chorismate + Inosine → H2O + CO2 + Pyruvate + Phosphate + futalosine  (cytoplasm)
   Genes: SCO4506

58. futalosine hydrolase (FUTALH)
   H2O + futalosine → de-Hypoxanthine futalosine + Hypoxanthine  (cytoplasm)
   Genes: SCO4327

59. de-hypoxanthine futalosine synthase (DHFUTALS)
   Nicotinamide adenine dinucleotide + de-Hypoxanthine futalosine → H+ + Nicotinamide adenine dinucleotide - reduced + Cyclic de-hypoxanthine futalosine  (cytoplasm)
   Genes: SCO4550

60. Pyruvate dehydrogenase (cytochrome) (25)
   H2O + Pyruvate + Ubiquinone → CO2 + Acetate + ubiquinol-8  (cytoplasm)
   Genes: SCO6155 or SCO7412

61. O-acetylhomoserine (thiol)-lyase (AHSERL2r)
   Hydrogen sulfide + O-Acetyl-L-homoserine ⇌ H+ + Acetate + L-Homocysteine  (cytoplasm)
   Genes: SCO1294 or SCO4958

62. cystathionine gamma-synthase (METB1r)
   L-Cysteine + O-Acetyl-L-homoserine ⇌ H+ + Acetate + L-Cystathionine  (cytoplasm)
   Genes: SCO1294 or SCO4958

63. 4-aminobutyrate aminotransferase (384)
   Pyruvate + 4-Aminobutanoate → L-Alanine + Succinic semialdehyde  (cytoplasm)
   Genes: SCO5676 or SCO7034

64. Succinate-semialdehyde dehydrogenase (NAD(P)+) (385)
   H2O + Nicotinamide adenine dinucleotide + Succinic semialdehyde → 2 H+ + Nicotinamide adenine dinucleotide - reduced + Succinate  (cytoplasm)
   Genes: SCO1204 or SCO4780 or SCO7035

65. pyruvate dehydrogenase (acetyl-transferring) (561)
   H+ + Pyruvate + lipoamide → CO2 + S-Acetyldihydrolipoamide  (cytoplasm)
   Genes: SCO2183 or SCO2371 or SCO7124 or SCO1269 or SCO1270 or SCO3816 or SCO3817 or SCO3830 or SCO3831

66. Butyryl-CoA dehydrogenase (413)
   Menaquinone 9 + 2-Methylbutanoyl-CoA → Menaquinol 9 + trans-2-Methylbut-2-enoyl-CoA  (cytoplasm)
   Genes: SCO1690 or SCO2774 or SCO6787

67. Butyryl-CoA dehydrogenase (421)
   Menaquinone 9 + Isovaleryl-CoA → Menaquinol 9 + 3-Methylbut-2-enoyl-CoA  (cytoplasm)
   Genes: SCO1690 or SCO2774 or SCO6787

68. Butyryl-CoA dehydrogenase (427)
   Menaquinone 9 + Isobutyryl-CoA → Menaquinol 9 + 2-Methylprop-2-enoyl-CoA  (cytoplasm)
   Genes: SCO1690 or SCO2774 or SCO6787

69. hydrogenobyrinic acid a,c-diamide synthase (glutamine-hydrolysing) (HBADAS)
   H2O + 2 ATP + 2 L-Glutamine + Hydrogenobyrinate → 2 H+ + 2 L-Glutamate + Diphosphate + 2 ADP + Hydrogenobyrinate a,c diamide  (cytoplasm)
   Genes: SCO1852

70. Pyridoxal 5-phosphate synthase (PYDXPS)
   L-Glutamine + Dihydroxyacetone phosphate + D-Ribulose 5-phosphate → H+ + 3 H2O + L-Glutamate + Phosphate + Pyridoxal 5'-phosphate  (cytoplasm)
   Genes: SCO1522 and SCO1523

71. glutamate synthase (NADPH) (297)
   Nicotinamide adenine dinucleotide phosphate - reduced + H+ + 2-Oxoglutarate + L-Glutamine → Nicotinamide adenine dinucleotide phosphate + 2 L-Glutamate  (cytoplasm)
   Genes: SCO1977 or (SCO2025 and SCO2026)

72. 5-dehydro-2-deoxyphosphogluconate aldolase (DDPGA2)
   5-dehydro-2-deoxy-D-gluconate 6-phosphate ⇌ Malonate semialdehyde + Dihydroxyacetone phosphate  (cytoplasm)

73. malonate-semialdehyde dehydrogenase (611)
   H2O + Nicotinamide adenine dinucleotide + Malonate semialdehyde → 2 H+ + Nicotinamide adenine dinucleotide - reduced + Malonate  (cytoplasm)

74. 2-Oxogluterate dehydrogenase (NADP via ferredoxin) (AKGDH2)
   Coenzyme A + Nicotinamide adenine dinucleotide phosphate + 2-Oxoglutarate → Nicotinamide adenine dinucleotide phosphate - reduced + CO2 + Succinyl-CoA  (cytoplasm)
   Genes: ((SCO4594 and SCO4595) or (SCO6269 and SCO6270)) and SCO0681

75. 5-aminolevulinate synthase (639)
   H+ + Succinyl-CoA + Glycine → Coenzyme A + CO2 + 5-Amino-4-oxopentanoate  (cytoplasm)

76. GLUDyi
   Nicotinamide adenine dinucleotide phosphate - reduced + H+ + Ammonium + 2-Oxoglutarate → Nicotinamide adenine dinucleotide phosphate + H2O + L-Glutamate  (cytoplasm)
   Genes: SCO4683

77. 3-oxoacyl-[acyl-carrier-protein] synthase (ante-iso-C7:0) (3OASai70)
   H+ + Malonyl-[acyl-carrier protein] + Ante-isovaleryl-ACP (ante-iso-C5:0ACP) → CO2 + 3-Oxoante-isoheptanoyl-[acyl-carrier protein] + acyl carrier protein  (cytoplasm)
   Genes: SCO0548 or SCO2390 or SCO1266

78. 3-oxoacyl-[acyl-carrier-protein] reductase (ante-iso-C7:0) (3OARai70)
   Nicotinamide adenine dinucleotide phosphate - reduced + H+ + 3-Oxoante-isoheptanoyl-[acyl-carrier protein] ⇌ Nicotinamide adenine dinucleotide phosphate + (R)-3-Hydroxyante-isoheptanoyl-[acyl-carrier protein]  (cytoplasm)
   Genes: SCO1815 or SCO1345 or SCO1346 or SCO4501 or SCO1831 or SCO4681 or SCO0330

79. 3-hydroxyacyl-[acyl-carrier-protein] dehydratase (ante-iso-C7:0) (3HADai70)
   (R)-3-Hydroxyante-isoheptanoyl-[acyl-carrier protein] → H2O + trans-ante-isohep-2-enoyl-[acyl-carrier protein]  (cytoplasm)

80. enoyl-[acyl-carrier-protein] reductase (NADH) (ante-iso-C7:0) (EARai70x)
   H+ + Nicotinamide adenine dinucleotide - reduced + trans-ante-isohep-2-enoyl-[acyl-carrier protein] → Nicotinamide adenine dinucleotide + Ante-isoheptanoyl-ACP (ante-iso-C7:0ACP)  (cytoplasm)
   Genes: SCO1814

81. 3-oxoacyl-[acyl-carrier-protein] synthase (ante-iso-C9:0) (3OASai90)
   H+ + Malonyl-[acyl-carrier protein] + Ante-isoheptanoyl-ACP (ante-iso-C7:0ACP) → CO2 + 3-Oxoante-isononanoyl-[acyl-carrier protein] + acyl carrier protein  (cytoplasm)
   Genes: SCO0548 or SCO2390 or SCO1266

82. 3-oxoacyl-[acyl-carrier-protein] reductase (ante-iso-C9:0) (3OARai90)
   Nicotinamide adenine dinucleotide phosphate - reduced + H+ + 3-Oxoante-isononanoyl-[acyl-carrier protein] ⇌ Nicotinamide adenine dinucleotide phosphate + (R)-3-Hydroxyante-isononanoyl-[acyl-carrier protein]  (cytoplasm)
   Genes: SCO1815 or SCO1345 or SCO1346 or SCO4501 or SCO1831 or SCO4681 or SCO0330

83. 3-hydroxyacyl-[acyl-carrier-protein] dehydratase (ante-iso-C9:0) (3HADai90)
   (R)-3-Hydroxyante-isononanoyl-[acyl-carrier protein] → H2O + trans-ante-isonon-2-enoyl-[acyl-carrier protein]  (cytoplasm)

84. enoyl-[acyl-carrier-protein] reductase (NADH) (ante-iso-C9:0) (EARai90x)
   H+ + Nicotinamide adenine dinucleotide - reduced + trans-ante-isonon-2-enoyl-[acyl-carrier protein] → Nicotinamide adenine dinucleotide + Ante-isononanoyl-ACP (ante-iso-C9:0ACP)  (cytoplasm)
   Genes: SCO1814

85. 3-oxoacyl-[acyl-carrier-protein] synthase (ante-iso-C11:0) (3OASai110)
   H+ + Malonyl-[acyl-carrier protein] + Ante-isononanoyl-ACP (ante-iso-C9:0ACP) → CO2 + 3-Oxoante-isoundecanoyl-[acyl-carrier protein] + acyl carrier protein  (cytoplasm)
   Genes: SCO0548 or SCO2390 or SCO1266

86. 3-oxoacyl-[acyl-carrier-protein] reductase (ante-iso-C11:0) (3OARai110)
   Nicotinamide adenine dinucleotide phosphate - reduced + H+ + 3-Oxoante-isoundecanoyl-[acyl-carrier protein] ⇌ Nicotinamide adenine dinucleotide phosphate + (R)-3-Hydroxyante-isoundecanoyl-[acyl-carrier protein]  (cytoplasm)
   Genes: SCO1815 or SCO1345 or SCO1346 or SCO4501 or SCO1831 or SCO4681 or SCO0330

87. 3-hydroxyacyl-[acyl-carrier-protein] dehydratase (ante-iso-C11:0) (3HADai110)
   (R)-3-Hydroxyante-isoundecanoyl-[acyl-carrier protein] → H2O + trans-ante-isoundec-2-enoyl-[acyl-carrier protein]  (cytoplasm)

88. enoyl-[acyl-carrier-protein] reductase (NADH) (ante-iso-C11:0) (EARai110x)
   H+ + Nicotinamide adenine dinucleotide - reduced + trans-ante-isoundec-2-enoyl-[acyl-carrier protein] → Nicotinamide adenine dinucleotide + Ante-isoundecanoyl-ACP (ante-iso-C11:0ACP)  (cytoplasm)
   Genes: SCO1814

89. 3-oxoacyl-[acyl-carrier-protein] synthase (ante-iso-C13:0) (3OASai130)
   H+ + Malonyl-[acyl-carrier protein] + Ante-isoundecanoyl-ACP (ante-iso-C11:0ACP) → CO2 + 3-Oxoante-isotridecanoyl-[acyl-carrier protein] + acyl carrier protein  (cytoplasm)
   Genes: SCO0548 or SCO2390 or SCO1266

90. 3-oxoacyl-[acyl-carrier-protein] reductase (ante-iso-C13:0) (3OARai130)
   Nicotinamide adenine dinucleotide phosphate - reduced + H+ + 3-Oxoante-isotridecanoyl-[acyl-carrier protein] ⇌ Nicotinamide adenine dinucleotide phosphate + (R)-3-Hydroxyante-isotridecanoyl-[acyl-carrier protein]  (cytoplasm)
   Genes: SCO1815 or SCO1345 or SCO1346 or SCO4501 or SCO1831 or SCO4681 or SCO0330

91. 3-hydroxyacyl-[acyl-carrier-protein] dehydratase (ante-iso-C13:0) (3HADai130)
   (R)-3-Hydroxyante-isotridecanoyl-[acyl-carrier protein] → H2O + trans-ante-isotridec-2-enoyl-[acyl-carrier protein]  (cytoplasm)

92. enoyl-[acyl-carrier-protein] reductase (NADH) (ante-iso-C13:0) (EARai130x)
   H+ + Nicotinamide adenine dinucleotide - reduced + trans-ante-isotridec-2-enoyl-[acyl-carrier protein] → Nicotinamide adenine dinucleotide + Ante-isotridecanoyl-ACP (ante-iso-C13:0ACP)  (cytoplasm)
   Genes: SCO1814

93. 3-oxoacyl-[acyl-carrier-protein] synthase (ante-iso-C15:0) (3OASai150)
   H+ + Malonyl-[acyl-carrier protein] + Ante-isotridecanoyl-ACP (ante-iso-C13:0ACP) → CO2 + 3-Oxoante-isopentadecanoyl-[acyl-carrier protein] + acyl carrier protein  (cytoplasm)
   Genes: SCO0548 or SCO2390 or SCO1266

94. 3-oxoacyl-[acyl-carrier-protein] reductase (ante-iso-C15:0) (3OARai150)
   Nicotinamide adenine dinucleotide phosphate - reduced + H+ + 3-Oxoante-isopentadecanoyl-[acyl-carrier protein] ⇌ Nicotinamide adenine dinucleotide phosphate + (R)-3-Hydroxyante-isopentadecanoyl-[acyl-carrier protein]  (cytoplasm)
   Genes: SCO1815 or SCO1345 or SCO1346 or SCO4501 or SCO1831 or SCO4681 or SCO0330

95. 3-hydroxyacyl-[acyl-carrier-protein] dehydratase (ante-iso-C15:0) (3HADai150)
   (R)-3-Hydroxyante-isopentadecanoyl-[acyl-carrier protein] → H2O + trans-ante-isopentadec-2-enoyl-[acyl-carrier protein]  (cytoplasm)

96. enoyl-[acyl-carrier-protein] reductase (NADH) (ante-iso-C15:0) (EARai150x)
   H+ + Nicotinamide adenine dinucleotide - reduced + trans-ante-isopentadec-2-enoyl-[acyl-carrier protein] → Nicotinamide adenine dinucleotide + Ante-isopentadecanoyl-ACP (ante-iso-C15:0ACP)  (cytoplasm)
   Genes: SCO1814

97. 3-oxoacyl-[acyl-carrier-protein] synthase (ante-iso-C17:0) (3OASai170)
   H+ + Malonyl-[acyl-carrier protein] + Ante-isopentadecanoyl-ACP (ante-iso-C15:0ACP) → CO2 + 3-Oxoante-isoheptadecanoyl-[acyl-carrier protein] + acyl carrier protein  (cytoplasm)
   Genes: SCO0548 or SCO2390 or SCO1266

98. 3-oxoacyl-[acyl-carrier-protein] reductase (ante-iso-C17:0) (3OARai170)
   Nicotinamide adenine dinucleotide phosphate - reduced + H+ + 3-Oxoante-isoheptadecanoyl-[acyl-carrier protein] ⇌ Nicotinamide adenine dinucleotide phosphate + (R)-3-Hydroxyante-isoheptadecanoyl-[acyl-carrier protein]  (cytoplasm)
   Genes: SCO1815 or SCO1345 or SCO1346 or SCO4501 or SCO1831 or SCO4681 or SCO0330

99. 3-hydroxyacyl-[acyl-carrier-protein] dehydratase (ante-iso-C17:0) (3HADai170)
   (R)-3-Hydroxyante-isoheptadecanoyl-[acyl-carrier protein] → H2O + trans-ante-isoheptadec-2-enoyl-[acyl-carrier protein]  (cytoplasm)

100. enoyl-[acyl-carrier-protein] reductase (NADH) (ante-iso-C17:0) (EARai170x)
   H+ + Nicotinamide adenine dinucleotide - reduced + trans-ante-isoheptadec-2-enoyl-[acyl-carrier protein] → Nicotinamide adenine dinucleotide + Ante-isoheptadecanoyl-ACP (ante-iso-C17:0ACP)  (cytoplasm)
   Genes: SCO1814

101. acyl-(acyl carrier protein):phosphate acyltransferase (ante-iso-C17:0) (ACPPATai170)
   H+ + Phosphate + Ante-isoheptadecanoyl-ACP (ante-iso-C17:0ACP) → acyl carrier protein + Ante-isoheptadecanoyl-phosphate (ante-iso-C17:0)  (cytoplasm)

102. Butyryl-CoA-ACP transacylase (BCOATA)
   Butanoyl-CoA + acyl carrier protein ⇌ Coenzyme A + Butyryl-ACP (n-C4:0ACP)  (cytoplasm)
   Genes: (SCO1271 or SCO2388 or SCO6564) and (SCO2389 or SCO0549 or SCO1267 or SCO1272)

103. Propionyl-CoA-ACP transacylase (PCOATA)
   Propanoyl-CoA + acyl carrier protein ⇌ Coenzyme A + Propionyl-ACP (n-C3:0ACP)  (cytoplasm)
   Genes: (SCO1271 or SCO2388 or SCO6564) and (SCO2389 or SCO0549 or SCO1267 or SCO1272)

104. 3-oxoacyl-[acyl-carrier-protein] synthase (n-C5:0) (3OAS50)
   H+ + Malonyl-[acyl-carrier protein] + Propionyl-ACP (n-C3:0ACP) → CO2 + 3-Oxopentanoyl-[acyl-carrier protein] + acyl carrier protein  (cytoplasm)
   Genes: SCO0548 or SCO2390 or SCO1266

105. 3-oxoacyl-[acyl-carrier-protein] reductase (n-C5:0) (3OAR50)
   Nicotinamide adenine dinucleotide phosphate - reduced + H+ + 3-Oxopentanoyl-[acyl-carrier protein] ⇌ Nicotinamide adenine dinucleotide phosphate + (R)-3-Hydroxypentanoyl-[acyl-carrier protein]  (cytoplasm)
   Genes: SCO1815 or SCO1345 or SCO1346 or SCO4501 or SCO1831 or SCO4681 or SCO0330

106. 3-hydroxyacyl-[acyl-carrier-protein] dehydratase (n-C5:0) (3HAD50)
   (R)-3-Hydroxypentanoyl-[acyl-carrier protein] → H2O + trans-pent-2-enoyl-[acyl-carrier protein]  (cytoplasm)

107. enoyl-[acyl-carrier-protein] reductase (NADH) (n-C5:0) (EAR50x)
   H+ + Nicotinamide adenine dinucleotide - reduced + trans-pent-2-enoyl-[acyl-carrier protein] → Nicotinamide adenine dinucleotide + Pentanoyl-ACP (n-C5:0ACP)  (cytoplasm)
   Genes: SCO1814

108. 3-oxoacyl-[acyl-carrier-protein] synthase (n-C7:0) (3OAS70)
   H+ + Malonyl-[acyl-carrier protein] + Pentanoyl-ACP (n-C5:0ACP) → CO2 + 3-Oxoheptanoyl-[acyl-carrier protein] + acyl carrier protein  (cytoplasm)
   Genes: SCO0548 or SCO2390 or SCO1266

109. 3-oxoacyl-[acyl-carrier-protein] reductase (n-C7:0) (3OAR70)
   Nicotinamide adenine dinucleotide phosphate - reduced + H+ + 3-Oxoheptanoyl-[acyl-carrier protein] ⇌ Nicotinamide adenine dinucleotide phosphate + (R)-3-Hydroxyheptanoyl-[acyl-carrier protein]  (cytoplasm)
   Genes: SCO1815 or SCO1345 or SCO1346 or SCO4501 or SCO1831 or SCO4681 or SCO0330

110. 3-hydroxyacyl-[acyl-carrier-protein] dehydratase (n-C7:0) (3HAD70)
   (R)-3-Hydroxyheptanoyl-[acyl-carrier protein] → H2O + trans-hep-2-enoyl-[acyl-carrier protein]  (cytoplasm)

111. enoyl-[acyl-carrier-protein] reductase (NADH) (n-C7:0) (EAR70x)
   H+ + Nicotinamide adenine dinucleotide - reduced + trans-hep-2-enoyl-[acyl-carrier protein] → Nicotinamide adenine dinucleotide + Heptanoyl-ACP (n-C7:0ACP)  (cytoplasm)
   Genes: SCO1814

112. 3-oxoacyl-[acyl-carrier-protein] synthase (n-C9:0) (3OAS90)
   H+ + Malonyl-[acyl-carrier protein] + Heptanoyl-ACP (n-C7:0ACP) → CO2 + 3-Oxononanoyl-[acyl-carrier protein] + acyl carrier protein  (cytoplasm)
   Genes: SCO0548 or SCO2390 or SCO1266

113. 3-oxoacyl-[acyl-carrier-protein] reductase (n-C9:0) (3OAR90)
   Nicotinamide adenine dinucleotide phosphate - reduced + H+ + 3-Oxononanoyl-[acyl-carrier protein] ⇌ Nicotinamide adenine dinucleotide phosphate + (R)-3-Hydroxynonanoyl-[acyl-carrier protein]  (cytoplasm)
   Genes: SCO1815 or SCO1345 or SCO1346 or SCO4501 or SCO1831 or SCO4681 or SCO0330

114. 3-hydroxyacyl-[acyl-carrier-protein] dehydratase (n-C9:0) (3HAD90)
   (R)-3-Hydroxynonanoyl-[acyl-carrier protein] → H2O + trans-non-2-enoyl-[acyl-carrier protein]  (cytoplasm)

115. enoyl-[acyl-carrier-protein] reductase (NADH) (n-C9:0) (EAR90x)
   H+ + Nicotinamide adenine dinucleotide - reduced + trans-non-2-enoyl-[acyl-carrier protein] → Nicotinamide adenine dinucleotide + Nonanoyl-ACP (n-C9:0ACP)  (cytoplasm)
   Genes: SCO1814

116. 3-oxoacyl-[acyl-carrier-protein] synthase (n-C11:0) (3OAS110)
   H+ + Malonyl-[acyl-carrier protein] + Nonanoyl-ACP (n-C9:0ACP) → CO2 + 3-Oxoundecanoyl-[acyl-carrier protein] + acyl carrier protein  (cytoplasm)
   Genes: SCO0548 or SCO2390 or SCO1266

117. 3-oxoacyl-[acyl-carrier-protein] reductase (n-C11:0) (3OAR110)
   Nicotinamide adenine dinucleotide phosphate - reduced + H+ + 3-Oxoundecanoyl-[acyl-carrier protein] ⇌ Nicotinamide adenine dinucleotide phosphate + (R)-3-Hydroxyundecanoyl-[acyl-carrier protein]  (cytoplasm)
   Genes: SCO1815 or SCO1345 or SCO1346 or SCO4501 or SCO1831 or SCO4681 or SCO0330

118. 3-hydroxyacyl-[acyl-carrier-protein] dehydratase (n-C11:0) (3HAD110)
   (R)-3-Hydroxyundecanoyl-[acyl-carrier protein] → H2O + trans-undec-2-enoyl-[acyl-carrier protein]  (cytoplasm)

119. enoyl-[acyl-carrier-protein] reductase (NADH) (n-C11:0) (EAR110x)
   H+ + Nicotinamide adenine dinucleotide - reduced + trans-undec-2-enoyl-[acyl-carrier protein] → Nicotinamide adenine dinucleotide + Undecanoyl-ACP (n-C11:0ACP)  (cytoplasm)
   Genes: SCO1814

120. 3-oxoacyl-[acyl-carrier-protein] synthase (n-C13:0) (3OAS130)
   H+ + Malonyl-[acyl-carrier protein] + Undecanoyl-ACP (n-C11:0ACP) → CO2 + 3-Oxotridecanoyl-[acyl-carrier protein] + acyl carrier protein  (cytoplasm)
   Genes: SCO0548 or SCO2390 or SCO1266

121. 3-oxoacyl-[acyl-carrier-protein] reductase (n-C13:0) (3OAR130)
   Nicotinamide adenine dinucleotide phosphate - reduced + H+ + 3-Oxotridecanoyl-[acyl-carrier protein] ⇌ Nicotinamide adenine dinucleotide phosphate + (R)-3-Hydroxytridecanoyl-[acyl-carrier protein]  (cytoplasm)
   Genes: SCO1815 or SCO1345 or SCO1346 or SCO4501 or SCO1831 or SCO4681 or SCO0330

122. 3-hydroxyacyl-[acyl-carrier-protein] dehydratase (n-C13:0) (3HAD130)
   (R)-3-Hydroxytridecanoyl-[acyl-carrier protein] → H2O + trans-tridec-2-enoyl-[acyl-carrier protein]  (cytoplasm)

123. enoyl-[acyl-carrier-protein] reductase (NADH) (n-C13:0) (EAR130x)
   H+ + Nicotinamide adenine dinucleotide - reduced + trans-tridec-2-enoyl-[acyl-carrier protein] → Nicotinamide adenine dinucleotide + Tridecanoyl-ACP (n-C13:0ACP)  (cytoplasm)
   Genes: SCO1814

124. 3-oxoacyl-[acyl-carrier-protein] synthase (n-C15:0) (3OAS150)
   H+ + Malonyl-[acyl-carrier protein] + Tridecanoyl-ACP (n-C13:0ACP) → CO2 + 3-Oxopentadecanoyl-[acyl-carrier protein] + acyl carrier protein  (cytoplasm)
   Genes: SCO0548 or SCO2390 or SCO1266

125. 3-oxoacyl-[acyl-carrier-protein] reductase (n-C15:0) (3OAR150)
   Nicotinamide adenine dinucleotide phosphate - reduced + H+ + 3-Oxopentadecanoyl-[acyl-carrier protein] ⇌ Nicotinamide adenine dinucleotide phosphate + (R)-3-Hydroxypentadecanoyl-[acyl-carrier protein]  (cytoplasm)
   Genes: SCO1815 or SCO1345 or SCO1346 or SCO4501 or SCO1831 or SCO4681 or SCO0330

126. 3-hydroxyacyl-[acyl-carrier-protein] dehydratase (n-C15:0) (3HAD150)
   (R)-3-Hydroxypentadecanoyl-[acyl-carrier protein] → H2O + trans-pentadec-2-enoyl-[acyl-carrier protein]  (cytoplasm)

127. enoyl-[acyl-carrier-protein] reductase (NADH) (n-C15:0) (EAR150x)
   H+ + Nicotinamide adenine dinucleotide - reduced + trans-pentadec-2-enoyl-[acyl-carrier protein] → Nicotinamide adenine dinucleotide + Pentadecanoyl-ACP (n-C15:0ACP)  (cytoplasm)
   Genes: SCO1814

128. 3-oxoacyl-[acyl-carrier-protein] synthase (n-C17:0) (3OAS170)
   H+ + Malonyl-[acyl-carrier protein] + Pentadecanoyl-ACP (n-C15:0ACP) → CO2 + 3-Oxoheptadecanoyl-[acyl-carrier protein] + acyl carrier protein  (cytoplasm)
   Genes: SCO0548 or SCO2390 or SCO1266

129. 3-oxoacyl-[acyl-carrier-protein] reductase (n-C17:0) (3OAR170)
   Nicotinamide adenine dinucleotide phosphate - reduced + H+ + 3-Oxoheptadecanoyl-[acyl-carrier protein] ⇌ Nicotinamide adenine dinucleotide phosphate + (R)-3-Hydroxyheptadecanoyl-[acyl-carrier protein]  (cytoplasm)
   Genes: SCO1815 or SCO1345 or SCO1346 or SCO4501 or SCO1831 or SCO4681 or SCO0330

130. 3-hydroxyacyl-[acyl-carrier-protein] dehydratase (n-C17:0) (3HAD170)
   (R)-3-Hydroxyheptadecanoyl-[acyl-carrier protein] → H2O + trans-heptadec-2-enoyl-[acyl-carrier protein]  (cytoplasm)

131. enoyl-[acyl-carrier-protein] reductase (NADH) (n-C17:0) (EAR170x)
   H+ + Nicotinamide adenine dinucleotide - reduced + trans-heptadec-2-enoyl-[acyl-carrier protein] → Nicotinamide adenine dinucleotide + Heptadecanoyl-ACP (n-C17:0ACP)  (cytoplasm)
   Genes: SCO1814

132. acyl-(acyl carrier protein):phosphate acyltransferase (C17:0) (ACPPAT170)
   H+ + Phosphate + Heptadecanoyl-ACP (n-C17:0ACP) → acyl carrier protein + heptadecanoyl-phosphate (n-C17:0)  (cytoplasm)

133. acyl-phosphate:glycerol-3-phosphate acyltransferase (C17:0) (APG3PAT170)
   Glycerol 3-phosphate + heptadecanoyl-phosphate (n-C17:0) → H+ + Phosphate + 1-heptadecanoyl-sn-glycerol 3-phosphate  (cytoplasm)

134. 1-heptadecanoyl-sn-glycerol 3-phosphate O-acyltransferase (n-C17:0) (AGPAT170)
   Heptadecanoyl-ACP (n-C17:0ACP) + 1-heptadecanoyl-sn-glycerol 3-phosphate → acyl carrier protein + 1,2-diheptadecanoyl-sn-glycerol 3-phosphate  (cytoplasm)
   Genes: SCO0920 or SCO1085 or SCO1228 or SCO1566 or SCO1759 or SCO2122

135. CDP-diacylglycerol synthetase (n-C17:0) (DASYN170)
   H+ + CTP + 1,2-diheptadecanoyl-sn-glycerol 3-phosphate → Diphosphate + CDP-1,2-diheptadecanoylglycerol  (cytoplasm)
   Genes: SCO5628

136. cardiolipin synthase II (n-C17:0) (CLPNSII170)
   Phosphatidylglycerol (diheptadecanoyl, n-C17:0) + CDP-1,2-diheptadecanoylglycerol → H+ + CMP + cardiolipin (tetraheptadecanoyl, n-C17:0)  (cytoplasm)
   Genes: SCO1389